AGORA2 Streptococcus mutans TCI 96: Xenobiotics metabolism
Organism: Streptococcus mutans TCI 96
27 reactions and 17 genes.

- Aldophosphamide + proton + Nicotinamide adenine dinucleotide - reduced <=> Alcophosphamide + Nicotinamide adenine dinucleotide in the cytosol. alcophosphamide:NAD+ oxidoreductase, encoded by K5M_RS0107900 or K5M_RS0100580.
- Water + Nicotinamide adenine dinucleotide + o-Formylbenzoic acid <=> 2 proton + Nicotinamide adenine dinucleotide - reduced + Phthalate in the cytosol. 2-carboxybenzaldehyde dehydrogenase, encoded by K5M_RS0104225 or WP_002264294.1.
- cis-3-Chloro-2-propene-1-ol + Nicotinamide adenine dinucleotide <=> cis-3-Chloroallyl aldehyde + proton + Nicotinamide adenine dinucleotide - reduced in the cytosol. cis-3-Chloro-2-propene-1-ol:NAD+ oxidoreductase, encoded by K5M_RS0100580 or K5M_RS0107900.
- Cyclopropylmelamine + Water + proton <=> N-Cyclopropylammeline + Ammonium in the cytosol. Cyromazine hydrolase, encoded by K5M_RS0107825.
- N-Cyclopropylammeline + Water + proton <=> N-Cyclopropylammelide + Ammonium in the cytosol. N-Cyclopropylammeline Hydrolase, encoded by K5M_RS0107825.
- N-Cyclopropylammelide + Water + proton <=> Cyanuric acid + Cyclopropylamine in the cytosol. N-Cyclopropylammelide Hydrolase, encoded by K5M_RS0107825.
- Dichloromethane + Water <=> 2 Hydrochloric Acid + formaldehyde in the cytosol. Dichloromethane chloride-lyase (chloride-hydrolysing), encoded by I6L88_RS04170 [WP_002265026.1] or K5M_RS0104500.
- formaldehyde + Mycothiol + Nicotinamide adenine dinucleotide <=> proton + Nicotinamide adenine dinucleotide - reduced + S-Formylmycothiol in the cytosol. formaldehyde:NAD+ oxidoreductase (mycothiol-formylating), encoded by K5M_RS0104225 or WP_002264294.1.
- 5-Deoxy-5-fluorocytidine + Water + proton <=> 5-Deoxy-5-fluorouridine + Ammonium in the cytosol. 5-deoxy-5-fluorocytidine aminohydrolase, encoded by K5M_RS0102385.
- N-Formimino-L-aspartate <=> Water + Imidazolone acetate in the cytosol. N-Formimino-L-aspartate hydroxylase, encoded by K5M_RS0105240.
- 5-Fluorouracil + proton + 5-Phospho-alpha-D-ribose 1-diphosphate <=> 5-Fluorouridine monophosphate + Diphosphate in the cytosol. 5-fluorouridine monophosphate:diphosphate phospho-alpha-D-ribosyl-transferase, encoded by purF [WP_002263130.1] or K5M_RS0100185.
- epsilon-Caprolactam + Water <=> 6-Aminohexanoate in the cytosol. 2-Hydroxy-cyclohexan-1-one amidohydrolase, encoded by K5M_RS0105240.
- Chloral Hydrate + proton + Nicotinamide adenine dinucleotide - reduced => Trichloroethanol + Water + Nicotinamide adenine dinucleotide in the cytosol. Trichloroethanol:NAD+ Oxidoreductase (EC 1.1.1.1), encoded by K5M_RS0100580 or K5M_RS0107900.
- 2-Hydroxy-4-hydroxymethyl-benzaldehyde + Water + Nicotinamide adenine dinucleotide <=> 4-Hydroxymethylsalicylate + 2 proton + Nicotinamide adenine dinucleotide - reduced in the cytosol. 4-Hydroxymethylsalicylaldehyde: NAD+ Oxidoreductase, encoded by K5M_RS0104225 or WP_002264294.1.
- 1-Hydroxy-2-naphthaldehyde + Water + Nicotinamide adenine dinucleotide <=> 1-Hydroxy-2-naphthoate + 2 proton + Nicotinamide adenine dinucleotide - reduced in the cytosol. 1-Hydroxy-2-naphthaldehyde: NAD+ Oxidoreductase, encoded by K5M_RS0104225 or WP_002264294.1.
- 6-Oxo-2-hydroxycyclohexane-1-carboxyl-CoA + Water <=> 3-Hydroxypimelyl-CoA + proton in the cytosol. 2-hydroxy-6-oxocyclohexane-1-carbonyl-CoA hydrolase (decyclizing), encoded by WP_002265175.1 or K5M_RS0100455.
- 4-Hydroxy-5-phenyltetrahydro-1,3-oxazin-2-one + Nicotinamide adenine dinucleotide <=> 5-Phenyl-1,3-oxazinane-2,4-dione + proton + Nicotinamide adenine dinucleotide - reduced in the cytosol. 4-hydroxy-5-phenyltetrahydro-1,3-oxazin-2-one:NAD+ oxidoreductase, encoded by K5M_RS0100580 or K5M_RS0107900.
- 3-Isopropylbut-3-enoyl-CoA + Water <=> 3-Isopropylbut-3-enoic acid + Coenzyme A + 2 proton in the cytosol. 3-Isopropylbut-3-enoyl-CoA thioesterase, encoded by K5M_RS0100455 or WP_002265175.1.
- 2-Oxocyclohexane-1-carbonyl-CoA + Water <=> 2 proton + Pimeloyl-CoA in the cytosol. 2-Ketocyclohexane-1-carboxyl-CoA Hydrolase, encoded by K5M_RS0100455 or WP_002265175.1.
- ATP + Deoxy-5-methylcytidylate <=> 5-Methyldeoxycytidine diphosphate + ADP in the cytosol. ATP:5-methyldeoxycytidine-5-phosphate phosphotransferase, encoded by WP_019323739.1.
- Water + 2-Hydroxy-3-methylbenzaldehyde + Nicotinamide adenine dinucleotide <=> 3-Methylsalicylate + 2 proton + Nicotinamide adenine dinucleotide - reduced in the cytosol. 3-Methylsalicylaldehyde: NAD+ Oxidoreductase, encoded by WP_002264294.1 or K5M_RS0104225.
- 1-Naphthaldehyde + Water + Nicotinamide adenine dinucleotide <=> alpha-Naphthoic acid + 2 proton + Nicotinamide adenine dinucleotide - reduced in the cytosol. 1-Naphthaldehyde: NAD+ Oxidoreductase, encoded by WP_002264294.1 or K5M_RS0104225.
- 2-Naphthaldehyde + Water + Nicotinamide adenine dinucleotide <=> beta-Naphthoic acid + 2 proton + Nicotinamide adenine dinucleotide - reduced in the cytosol. 2-Naphthaldehyde: NAD+ Oxidoreductase, encoded by WP_002264294.1 or K5M_RS0104225.
- 2-Phenyl-1,3-propanediol monocarbamate + Nicotinamide adenine dinucleotide <=> 3-Carbamoyl-2-phenylpropionaldehyde + proton + Nicotinamide adenine dinucleotide - reduced in the cytosol. 2-phenyl-1,3-propanediol monocarbamate:NAD+ oxidoreductase, encoded by K5M_RS0100580 or K5M_RS0107900.
- Nicotinamide adenine dinucleotide + trans-3-Chloro-2-propene-1-ol <=> proton + Nicotinamide adenine dinucleotide - reduced + trans-3-Chloroallyl aldehyde in the cytosol. trans-3-Chloro-2-propene-1-ol:NAD+ oxidoreductase, encoded by K5M_RS0100580 or K5M_RS0107900.
- 6-Thioinosine 5-monophosphate + Water + Nicotinamide adenine dinucleotide <=> 6-Thioxanthine 5-monophosphate + proton + Nicotinamide adenine dinucleotide - reduced in the cytosol. 6-thioinosine 5-monophosphate:NAD+ oxidoreductase, encoded by WP_002262457.1.
- ATP + Viomycin <=> ADP + proton + O-Phosphoviomycin in the cytosol. ATP:viomycin O-phosphotransferase, encoded by I6L88_RS02015 [WP_002262954.1] or K5M_RS0106815.

Genes: K5M_RS0107900, K5M_RS0100580, K5M_RS0104225, WP_002264294.1, K5M_RS0107825, I6L88_RS04170, K5M_RS0104500, K5M_RS0102385, K5M_RS0105240, purF, K5M_RS0100185, WP_002265175.1, K5M_RS0100455, WP_019323739.1, WP_002262457.1, I6L88_RS02015, K5M_RS0106815